Organism: Mus musculus
Category: Metabolic

## Summary
A triglyceride (TG, triacylglycerol, TAG, or triacylglyceride) is an ester derived from glycerol and three fatty acids. Triglycerides are the main constituents of body fat in humans and other animals, as well as vegetable fat. They are also present in the blood to enable the bidirectional transference of adipose fat and blood glucose from the liver, and are a major component of human skin oils (Wikipedia). De novo biosynthesis of triglycerides is also known as the phosphatidic acid pathway, and it is mainly associated with the liver and adipose tissue. All membrane-localized enzymes are coloured dark green in the image. First, dihydroxyacetone phosphate (or glycerone phosphate) from glycolysis is used by the cytosolic enzyme glycerol-3-phosphate dehydrogenase [NAD(+)] to synthesize sn-glycerol 3-phosphate. Second, the mitochondrial outer membrane enzyme glycerol-3-phosphate acyltransferase esterifies an acyl-group to the sn-1 position of sn-glycerol 3-phosphate to form 1-acyl-sn-glycerol 3-phosphate (lysophosphatidic acid or LPA). The next three steps are localized to the endoplasmic reticulum membrane. The enzyme 1-acyl-sn-glycerol-3-phosphate acyltransferase converts LPA into phosphatidic acid (1,2-diacyl-sn-glycerol 3-phosphate) by esterifying an acyl-group to the sn-2 position of the glycerol backbone. Next, magnesium-dependent phosphatidate phosphatase catalyzes the conversion of phosphatidic acid into diacylglycerol. Last, the enzyme diacylglycerol O-acyltransferase synthesizes triacylglycerol from diacylglycerol and a fatty acyl-CoA.

## Proteins
Diacylglycerol O-acyltransferase 1 (Dgat1, Q9Z2A7); Glycerol-3-phosphate acyltransferase 1, mitochondrial (Gpam, Q61586); Phosphatidate phosphatase LPIN1 (Lpin1, Q91ZP3); 1-acyl-sn-glycerol-3-phosphate acyltransferase beta (Agpat2, Q8K3K7); Glycerol-3-phosphate dehydrogenase [NAD(+)], cytoplasmic (Gpd1, P13707)

## Metabolites
Coenzyme A; DG(20:0/20:4(8Z,11Z,14Z,17Z)/0:0); Dihydroxyacetone phosphate; Docosadienoyl-CoA; Eicosanoyl-CoA; Eicosatetraenoyl-CoA; Glycerol 3-phosphate; Hydrogen Ion; LPA(20:0/0:0); NAD; NADH; PA(20:0/20:4(8Z,11Z,14Z,17Z)); Phosphate; TG(20:0/20:4(8Z,11Z,14Z,17Z)/22:2(13Z,16Z)); Water

## Steps
1. NADH + Dihydroxyacetone phosphate + Hydrogen Ion => NAD + Glycerol 3-phosphate; catalyst: Glycerol-3-phosphate dehydrogenase [NAD(+)], cytoplasmic (Gpd1)
2. Eicosanoyl-CoA + Glycerol 3-phosphate => Coenzyme A + LPA(20:0/0:0); catalyst: Glycerol-3-phosphate acyltransferase 1, mitochondrial (Gpam)
3. Transport: LPA(20:0/0:0) [Mitochondrial Outer Membrane] => LPA(20:0/0:0) [Endoplasmic Reticulum Membrane]
4. LPA(20:0/0:0) + Eicosatetraenoyl-CoA => Coenzyme A + PA(20:0/20:4(8Z,11Z,14Z,17Z)); catalyst: 1-acyl-sn-glycerol-3-phosphate acyltransferase beta (Agpat2)
5. PA(20:0/20:4(8Z,11Z,14Z,17Z)) + Water => DG(20:0/20:4(8Z,11Z,14Z,17Z)/0:0) + Phosphate; catalyst: Phosphatidate phosphatase LPIN1 (Lpin1)
6. DG(20:0/20:4(8Z,11Z,14Z,17Z)/0:0) + Docosadienoyl-CoA => Coenzyme A + TG(20:0/20:4(8Z,11Z,14Z,17Z)/22:2(13Z,16Z)); catalyst: Diacylglycerol O-acyltransferase 1 (Dgat1)

## Linked pathways
Glycolysis via Dihydroxyacetone phosphate

Pathway: De Novo Triacylglycerol Biosynthesis TG(20:0/20:4(8Z,11Z,14Z,17Z)/22:2(13Z,16Z)) (SMP0067525, PW068535)